Pathway: Carbon fixation pathways in prokaryotes - Candidatus Carsonella ruddii PC
KEGG pathway crv00720
Organism: Candidatus Carsonella ruddii PC (Prokaryotes > Bacteria > other Gammaproteobacteria > Carsonella)
The steps and any description are KEGG's general ones. This genome's genes are matched to them by orthology.
Class: Metabolism > Energy metabolism

[Reactions]
  Succinate => Succinyl-CoA. ATP + Succinate + CoA <=> ADP + Orthophosphate + Succinyl-CoA (R00405, EC 6.2.1.5). Catalysed by succinyl-CoA synthetase alpha subunit: sucD (A357_0118); succinyl-CoA synthetase beta subunit: sucC (A357_0119).
  5,10-Methylenetetrahydrofolate => 5-Methyltetrahydrofolate. 5-Methyltetrahydrofolate + NAD+ <=> 5,10-Methylenetetrahydrofolate + NADH + H+ (R07168, EC 1.5.1.54). Catalysed by methylenetetrahydrofolate reductase (NADH): metF (A357_015).
